Methylocella (SergioBordel/ModelsMethanotrophs): Primary bile acid biosynthesis
Organism: an organism or community that the file does not name
7 reactions and 4 genes.
The model file names no subsystems; reactions are grouped by the subsystem or pathway that their identifiers have in BiGG, VMH, KEGG or MetaCyc, so a group may be only a fragment of its pathway.

reaction | equation | compartment | EC | gene rule | PMID
rxn02796_c0: chenodeoxycholoyltaurine amidohydrolase | H2O + Taurochenodeoxycholate ⇌ Taurine + Chenodiol | cytosol_0 | 3.5.1.24, 3.5.1.74 | 6666666_._455589_._peg_._834 or 6666666_._455589_._peg_._4093 | -
rxn02015_c0: Taurocholate amidohydrolase | H2O + Taurocholate ⇌ Taurine + Cholate | cytosol_0 | 3.5.1.24 | - | -
rxn05049_c0: choloyl-CoA hydrolase | H2O + Choloyl-CoA ⇌ CoA + 2 H+ + Cholate | cytosol_0 | 3.1.2.27 | 6666666_._455589_._peg_._1052 | -
rxn04068_c0: Glycocholate amidohydrolase | H2O + Glycocholate ⇌ Glycine + Cholate | cytosol_0 | 3.5.1.24 | 6666666_._455589_._peg_._834 or 6666666_._455589_._peg_._4093 | -
rxn02795_c0: Glycochenodeoxycholate amidohydrolase | H2O + Glycochenodeoxycholate ⇌ Glycine + Chenodiol | cytosol_0 | 3.5.1.24 | 6666666_._455589_._peg_._834 or 6666666_._455589_._peg_._4093 | -
rxn03289_c0: 3alpha 7alpha 12alpha 24 tetrahydroxy 5beta cholestanoyl CoA NAD plus oxidoreductase | NAD + 3alpha,7alpha,12alpha,24-Tetrahydroxy-5beta-cholestanoyl-CoA ⇌ NADH + H+ + 3alpha,7alpha,12alpha-Trihydroxy-5beta-24-oxocholestanoyl-CoA | cytosol_0 | 1.1.1.35 | - | -
rxn03287_c0: 3alpha 7alpha 24 trihydroxy 5beta cholestanoyl CoA NAD plus oxidoreductase | NAD + 3alpha,7alpha,24-Trihydroxy-5beta-cholestanoyl-CoA ⇌ NADH + H+ + 3alpha,7alpha-Dihydroxy-5beta-24-oxocholestanoyl-CoA | cytosol_0 | 1.1.1.35 | 6666666_._455589_._peg_._1623 | -